Butanoate metabolism in Ammonifex degensii (strain DSM 10501 / KC4)
Subsystem of Path2Models BMID000000140325, a genome-scale metabolic model of Ammonifex degensii (strain DSM 10501 / KC4). It holds 9 reactions and 11 genes.
The model assigns no subsystems; reactions are grouped by the KEGG pathway of their KEGG reaction, so a group may be only a fragment of its pathway. Arrows are two-way because the pipeline did not curate directions.

1. Glutaconyl-1-CoA carboxy-lyase (MNXR8533_i), EC 1.3.8.6, 4.1.1.70
   H(+) + trans-glutaconyl-CoA <-> CO(2) + crotonoyl-CoA(4-)  (intracellular)

2. pyruvate:pyruvate acetaldehydetransferase (decarboxylating) (MNXR392_i), EC 2.2.1.6, 4.1.3.18
   H(+) + 2 pyruvate <-> CO(2) + 2-acetyllactate  (intracellular)
   Genes: Adeg_0223 or Adeg_0224 or MetaCyc_GHG1_230_MONOMER or MetaCyc_GHG1_231_MONOMER

3. pyruvate:ferredoxin 2-oxidoreductase (CoA-acetylating) (MNXR56605_i), EC 1.2.7.-, 1.2.7.1
   H(+) + CO(2) + reduced ferredoxin + acetyl-CoA(4-) <-> CoA + oxidized ferredoxin + pyruvate  (intracellular)
   Genes: MetaCyc_GHG1_168_MONOMER or MetaCyc_GHG1_1418_MONOMER or MetaCyc_GHG1_2175_MONOMER

4. Acetyl-CoA:formate C-acetyltransferase (MNXR4175_i), EC 1.97.1.4, 2.3.1.54
   CoA + pyruvate <-> acetyl-CoA(4-) + formate  (intracellular)

5. Butanoyl-CoA:acetate CoA-transferase (MNXR980_i), EC 2.8.3.8
   acetyl-CoA(4-) + butyrate <-> butanoyl-CoA + acetate  (intracellular)

6. butanal:NADP+ oxidoreductase (CoA-acylating) (MNXR6304_i), EC 1.2.1.10, 1.2.1.57
   H(+) + butanoyl-CoA + NADPH <-> butanal + CoA + NADP(+)  (intracellular)

7. R03545 (MNXR5472_i), EC 1.1.1.-
   H(+) + butanal + NADPH <-> butan-1-ol + NADP(+)  (intracellular)

8. R03544 (MNXR15352_i), EC 1.1.1.-
   H(+) + NADH(2-) + butanal <-> butan-1-ol + NAD(+)  (intracellular)

9. R03937 (MNXR59568_i), EC 4.2.1.-
   4 H(+) + H2O + trans-glutaconyl-CoA <-> 3 H(+) + 2-Hydroxyglutaryl-CoA  (intracellular)
   Genes: MetaCyc_GHG1_395_MONOMER or MetaCyc_GHG1_493_MONOMER or MetaCyc_GHG1_1750_MONOMER or MetaCyc_GHG1_1751_MONOMER